Pentose and glucuronate interconversions in Enorma massiliensis
Subsystem of 1472761.0 (lanl/friendlyNets), a genome-scale metabolic model of Enorma massiliensis. It holds 3 reactions and 3 genes.
The model file names no subsystems; reactions are grouped by the subsystem or pathway that their identifiers have in BiGG, VMH, KEGG or MetaCyc, so a group may be only a fragment of its pathway.

- UTP + Glucose-1-phosphate -> PPi + UDP-glucose in the cytosol. UTP:alpha-D-glucose-1-phosphate uridylyltransferase (EC 2.7.7.9), encoded by WP_087186740.1.
- 2 NAD + UDP-glucose + H2O <-> 2 NADH + UDPglucuronate + 3 H+ in the cytosol. UDP-glucose:NAD+ 6-oxidoreductase (EC 1.1.1.22), encoded by WP_087185955.1.
- L-Lyxitol + NADP <-> L-Arabinose + NADPH + H+ in the cytosol. L-Arabitol:NADP+ 1-oxidoreductase (EC 1.1.1.21), encoded by WP_087185890.1.

Genes: WP_087185955.1, WP_087186740.1, WP_087185890.1